AGORA2 Salmonella enterica subsp enterica serovar Agona str 42 E 09: Vitamin B2 metabolism
Organism: Salmonella enterica subsp enterica serovar Agona str 42 E 09
15 reactions and 18 genes.

1. 3,4-Dihydroxy-2-butanone-4-phosphate synthase (DB4PS), EC 4.1.99.12
   D-ribulose 5-phosphate(2-) → 3,4-dihydroxy-2-butanone 4-phosphate + Formate + H+  (cytosol)
   Genes: 1265648.3.3365_6.peg
   MetaNetX MNXR26412

2. riboflavin synthase (RBFSa), EC 2.5.1.9
   4-(1-D-Ribitylamino)-5-aminouracil + 3,4-dihydroxy-2-butanone 4-phosphate → 6,7-Dimethyl-8-(1-D-ribityl)lumazine + 2 H2O + phosphate  (cytosol)
   Genes: 1265648.3.3093_8.peg
   MetaNetX MNXR82301

3. riboflavin synthase (RBFSb), EC 2.5.1.9
   2 6,7-Dimethyl-8-(1-D-ribityl)lumazine → 4-(1-D-Ribitylamino)-5-aminouracil + Riboflavin  (cytosol)
   Genes: 1265648.3.241_10.peg
   MetaNetX MNXR84099

4. CTP:riboflavin 5-phosphotransferase (RBF5PT)
   CTP + Riboflavin ⇌ CDP + FMN + H+  (cytosol)
   Genes: WP_000706466.1

5. Acid Phosphatase (FMN) (ACP1_FMN_), EC 3.1.3.2
   FMN + H2O → phosphate + Riboflavin  (cytosol)
   Genes: WP_000985574.1 or WP_000217910.1
   MetaNetX MNXR68280

6. Riboflavin Kinase (RBFK), EC 2.7.1.26
   ATP + Riboflavin → ADP + FMN + H+  (cytosol)
   Genes: 1265648.3.3472_19_17.peg
   KEGG R00549; MetaNetX MNXR103429

7. FMN Adenylyltransferase (FMNAT), EC 2.7.7.2
   ATP + FMN + H+ → FAD + Diphosphate  (cytosol)
   Genes: 1265648.3.3472_19_17.peg
   Rhea 17240; KEGG R00161; MetaNetX MNXR95501

8. diaminohydroxyphosphoribosylaminopryrimidine deaminase (25drapp) (DHPPDA2), EC 3.5.4.26
   2,5-Diamino-6-(ribosylamino)-4-(3H)-pyrimidinone 5-phosphate + H2O + H+ → 5-Amino-6-(5-phosphoribosylamino)uracil + Ammonium  (cytosol)
   Genes: 1265648.3.3092_2_5.peg

9. 5-amino-6-(5-phosphoribosylamino)uracil reductase (APRAUR), EC 1.1.1.193
   5-Amino-6-(5-phosphoribosylamino)uracil + H+ + NADPH → 5-Amino-6-(5-phosphoribitylamino)uracil + NADP+  (cytosol)
   Genes: 1265648.3.3092_2_5.peg
   MetaNetX MNXR745

10. pyrimidine phosphatase (PMDPHT), EC 3.1.3.-
   5-Amino-6-(5-phosphoribitylamino)uracil + H2O → 4-(1-D-Ribitylamino)-5-aminouracil + phosphate  (cytosol)
   Genes: WP_000830109.1
   MetaNetX MNXR4352

11. Ferroxidase (FERO), EC 1.16.3.1
   4 Fe2+ + 4 H+ + O2 → 4 Fe3+ + 2 H2O  (cytosol)
   Genes: SA42_RS17765
   MetaNetX MNXR2250

12. GTP cyclohydrolase II (GTPCII), EC 3.5.4.25
   GTP + 3 H2O → 2,5-Diamino-6-hydroxy-4-(5-phosphoribosylamino)-pyrimidine + Formate + 2 H+ + Diphosphate  (cytosol)
   Genes: 1265648.3.2339.peg
   MetaNetX MNXR2835

13. diaminohydroxyphosphoribosylaminopyrimidine deaminase (DHPPDA), EC 3.5.4.26
   2,5-Diamino-6-hydroxy-4-(5-phosphoribosylamino)-pyrimidine + H2O + H+ → 5-Amino-6-(5-phosphoribosylamino)uracil + Ammonium  (cytosol)
   Genes: SA42_RS21265 and SA42_RS21265
   MetaNetX MNXR82287

14. GTP diphosphokinase (GTPDPK), EC 2.7.6.5
   ATP + GTP → AMP + Guanosine 3-diphosphate 5-triphosphate + H+  (cytosol)
   Genes: SA42_RS19435 or SA42_RS17095
   MetaNetX MNXR69192

15. 5-Nucleotidase (dTMP) (NTD5_a), EC 3.1.3.35, 3.1.3.5, 3.1.3.89
   H2O + NMN → phosphate + N-Ribosylnicotinamide  (cytosol)
   Genes: (SA42_RS14500 or SA42_RS10465 or SA42_RS23050) or SA42_RS23775
   MetaNetX MNXR15016